One subsystem of Model Exported from COBRA Toolbox (emilpaulitz/PCM), a genome-scale metabolic model of an organism or community that the file does not name: 13 reactions and 32 genes.

reaction | equation | compartment | EC | gene rule | PMID
2-phospho-D-glycerate hydro-lyase (phosphoenolpyruvate-forming) | 2-Phosphoglycerate <=> H2O, water + Phosphoenolpyruvate | chloroplast | 4.2.1.11 | ATTsu_0_1G66510 | -
acetaldehyde:NAD+ oxidoreductase | H2O, water + NAD+ + Acetaldehyde => NADH + Acetate + 2 H+, proton | chloroplast | 1.2.1.3, 1.2.1.5 | At4g34240 | -
pyruvate:pyruvate acetaldehydetransferase (decarboxylating); | 2 Pyruvate + H+, proton => CO2, carbon dioxide + 2-Acetolactate | chloroplast | 2.2.1.6 | ATTsu_0_3G44400 | -
ATP:D-fructose-6-phosphate 1-phosphotransferase | Adenosine 5-triphosphate + H+, proton + D-Fructose 6-phosphate => Adenosine 5-diphosphate + Fructose 1,6-bisphosphate | chloroplast | 2.7.1.11 | ATTsu_0_2G22240 or ATTsu_0_5G60330 | -
Pyr kinase | Adenosine 5-diphosphate + Phosphoenolpyruvate + H+, proton => Adenosine 5-triphosphate + Pyruvate | chloroplast | 2.7.1.40 | (ATTsu_0_1G39050 and ATTsu_0_3G32230) or (ATTsu_0_3G32230 and ATTsu_0_5G51890) | -
ATP:pyruvate,water phosphotransferase | H2O, water + Adenosine 5-triphosphate + Pyruvate => Orthophosphate + Adenosine 5-monophosphate + Phosphoenolpyruvate + 2 H+, proton | chloroplast | 2.7.9.2 | GRMZM2G412611_T01.CDS | -
alpha-D-Glucose 1-phosphate 1,6-phosphomutase | 2 H+, proton + Glucose 1-phosphate <=> alpha-D-Glucose 6-phosphate | chloroplast | 5.4.2.2 | ATTsu_0_5G50800 | -
acetaldehyde:NADP+ oxidoreductase | H2O, water + NADP+ + Acetaldehyde => NADPH + Acetate + 2 H+, proton | chloroplast | 1.2.1.4, 1.2.1.5 | - | -
D-glyceraldehyde 3-phosphate:NADP+ oxidoreductase | H2O, water + NADP+ + Glyceraldehyde 3-phosphate => NADPH + 2 H+, proton + 3-Phosphoglycerate | chloroplast | 1.2.1.9, 1.2.1.90 | - | -
D-phosphoglycerate 2,3-phosphomutase | 2-Phosphoglycerate <=> 3-Phosphoglycerate | chloroplast | 5.4.2.11, 5.4.2.12 | ATTsu_0_1G30560 or ATTsu_0_1G70280 | -
D-glyceraldehyde-3-phosphate aldose-ketose-isomerase | Glyceraldehyde 3-phosphate <=> Dihydroxyacetone phosphate | chloroplast | 5.3.1.1 | ATTsu_0_2G21050 | -
D-glucose 1-epimerase | alpha-D-Glucose <=> beta-D-Glucose | chloroplast | 5.1.3.3 | GRMZM2G047592_T01.CDS or GRMZM2G047592_T02.CDS or GRMZM2G047592_T03.CDS or GRMZM2G041356_T02.CDS or GRMZM5G898915_T05.CDS or GRMZM2G100452_T01.CDS or GRMZM2G125233_T02.CDS or GRMZM2G092621_T01.CDS or GRMZM2G041356_T01.CDS or GRMZM2G125233_T01.CDS or GRMZM5G898915_T01.CDS or GRMZM2G315401_T02.CDS or GRMZM5G898915_T02.CDS or GRMZM2G315401_T01.CDS or GRMZM2G056629_T01.CDS or GRMZM5G898915_T04.CDS or GRMZM2G056629_T02.CDS or GRMZM2G056629_T03.CDS or GRMZM5G898915_T03.CDS | -
rxn00544 | ThPP, Thiamine pyrophosphate + Acetaldehyde => 2-(alpha-Hydroxyethyl)thiamine diphosphate | chloroplast | 4.1.1.1 | unknown gene | -

Genes: ATTsu_0_3G44400, ATTsu_0_1G66510, ATTsu_0_2G22240, ATTsu_0_5G60330, ATTsu_0_5G50800, ATTsu_0_2G21050, ATTsu_0_1G30560, ATTsu_0_1G70280, ATTsu_0_1G39050, ATTsu_0_3G32230, ATTsu_0_5G51890, At4g34240, GRMZM2G047592_T01.CDS, GRMZM2G047592_T02.CDS, GRMZM2G047592_T03.CDS, GRMZM2G041356_T02.CDS, GRMZM5G898915_T05.CDS, GRMZM2G100452_T01.CDS, GRMZM2G125233_T02.CDS, GRMZM2G092621_T01.CDS, GRMZM2G041356_T01.CDS, GRMZM2G125233_T01.CDS, GRMZM5G898915_T01.CDS, GRMZM2G315401_T02.CDS, GRMZM5G898915_T02.CDS, GRMZM2G315401_T01.CDS, GRMZM2G056629_T01.CDS, GRMZM5G898915_T04.CDS, GRMZM2G056629_T02.CDS, GRMZM2G056629_T03.CDS, GRMZM5G898915_T03.CDS, GRMZM2G412611_T01.CDS

Subsystem: Glycolysis / Gluconeogenesis